Lactobacillus taiwanensis strain 609q (Tjmoutinho/Lactobacillus): Tyrosine metabolism
Organism: Lactobacillus taiwanensis
4 reactions and 5 genes.
The model file names no subsystems; reactions are grouped by the subsystem or pathway that their identifiers have in BiGG, VMH, KEGG or MetaCyc, so a group may be only a fragment of its pathway.

1. L-tyrosine carboxy-lyase (tyramine-forming) (rxn00529_c), EC 4.1.1.25, 4.1.1.28
   H+ + L-Tyrosine → CO2 + Tyramine  (cytosol)
   Genes: 508451_._5_._peg_._1164

2. 3,4-Dihydroxy-L-phenylalanine carboxy-lyase (rxn01499_c), EC 4.1.1.25, 4.1.1.28
   H+ + L-Dopa ⇌ CO2 + Dopamine  (cytosol)
   Genes: 508451_._5_._peg_._1164

3. 4-Hydroxyphenylpyruvate:oxygen oxidoreductase (decarboxylating) (rxn00033_c), EC 1.2.3.13
   O2 + 2 p-hydroxyphenylpyruvate ⇌ 2 CO2 + 2 4-Hydroxyphenylacetate  (cytosol)
   Genes: 508451_._5_._peg_._768

4. 3,4-Dihydroxyphenylethyleneglycol:NAD+ oxidoreductase (rxn03333_c), EC 1.1.1.1
   NAD + 3,4-Dihydroxyphenylethyleneglycol ⇌ NADH + H+ + 3,4-Dihydroxymandelaldehyde  (cytosol)
   Genes: 508451_._5_._peg_._2163 or 508451_._5_._peg_._2307 or 508451_._5_._peg_._2343

Genes: 508451_._5_._peg_._1164, 508451_._5_._peg_._768, 508451_._5_._peg_._2163, 508451_._5_._peg_._2307, 508451_._5_._peg_._2343